# Biosynthesis of cofactors - Clostridium beijerinckii ATCC 35702
KEGG pathway cbz01240
Organism: Clostridium beijerinckii ATCC 35702 (Prokaryotes > Bacteria > Clostridia > Clostridium)
Derived from the reference map by orthology, which does not show that the pathway is active here.
Class: Pathway map

[Cobalamin biosynthesis, anaerobic, uroporphyrinogen III => sirohydrochlorin => cobyrinate a,c-diamide (module M00924, complete in this genome)]
1) Uroporphyrinogen III => Precorrin 2. 2 S-Adenosyl-L-methionine + Uroporphyrinogen III <=> 2 S-Adenosyl-L-homocysteine + Precorrin 2 (R03194, EC 2.1.1.107). Catalysed by uroporphyrinogen III methyltransferase / synthase: Cbs_1286.
2) Precorrin 2 => Sirohydrochlorin. Precorrin 2 + NAD+ <=> Sirohydrochlorin + NADH + H+ (R03947, EC 1.3.1.76). Catalysed by precorrin-2 dehydrogenase: Cbs_1284.
3) Sirohydrochlorin => Cobalt-sirohydrochlorin. Sirohydrochlorin + Cobalt ion <=> Cobalt-sirohydrochlorin + 2 H+ (R05807, EC 4.99.1.3). Catalysed by sirohydrochlorin cobaltochelatase: Cbs_2309.
4) Cobalt-sirohydrochlorin => Cobalt-factor III. Cobalt-sirohydrochlorin + S-Adenosyl-L-methionine <=> Cobalt-factor III + S-Adenosyl-L-homocysteine (R05808, EC 2.1.1.151). Catalysed by precorrin-2/cobalt-factor-2 C20-methyltransferase: Cbs_2315.
5) Cobalt-factor III => Cobalt-precorrin 4. S-Adenosyl-L-methionine + Cobalt-factor III + Reduced acceptor <=> S-Adenosyl-L-homocysteine + Cobalt-precorrin 4 + Acceptor (R11580, EC 2.1.1.272). Catalysed by precorrin-3B C17-methyltransferase / cobalt-factor III methyltransferase: Cbs_1257.
6) Cobalt-precorrin 4 => Cobalt-precorrin 5A. Cobalt-precorrin 4 + S-Adenosyl-L-methionine <=> Cobalt-precorrin 5A + S-Adenosyl-L-homocysteine (R05810, EC 2.1.1.271). Catalysed by precorrin-4/cobalt-precorrin-4 C11-methyltransferase: Cbs_2316.
7) Cobalt-precorrin 5A => Cobalt-precorrin 5B. Cobalt-precorrin 5A + H2O <=> Cobalt-precorrin 5B + Acetaldehyde (R07772, EC 3.7.1.12). Catalysed by cobalt-precorrin 5A hydrolase: Cbs_2317.
8) Cobalt-precorrin 5B => Cobalt-precorrin 6. Cobalt-precorrin 5B + S-Adenosyl-L-methionine <=> Cobalt-precorrin 6 + S-Adenosyl-L-homocysteine (R07773, EC 2.1.1.195). Catalysed by cobalt-precorrin-5B (C1)-methyltransferase: cbiD (Cbs_2312).
9) Cobalt-precorrin 6 => Cobalt-dihydro-precorrin 6. Cobalt-precorrin 6 + NADH + H+ <=> Cobalt-dihydro-precorrin 6 + NAD+ (R05812, EC 1.3.1.106). Catalysed by precorrin-6A/cobalt-precorrin-6A reductase: cbiJ (Cbs_1258).
10) Cobalt-dihydro-precorrin 6 => Cobalt-precorrin 7. Cobalt-dihydro-precorrin 6 + S-Adenosyl-L-methionine <=> Cobalt-precorrin 7 + S-Adenosyl-L-homocysteine + CO2 (R07774, EC 2.1.1.196). Catalysed by cobalt-precorrin-6B (C15)-methyltransferase: Cbs_2314.
11) Cobalt-precorrin 7 => Cobalt-precorrin 8. Cobalt-precorrin 7 + S-Adenosyl-L-methionine <=> Cobalt-precorrin 8 + S-Adenosyl-L-homocysteine (R07775, EC 2.1.1.289). Catalysed by cobalt-precorrin-7 (C5)-methyltransferase: Cbs_2313.
12) Cobalt-precorrin 8 <=> Cobyrinate (R05814, EC 5.4.99.60). Catalysed by precorrin-8X/cobalt-precorrin-8 methylmutase: cbiC (Cbs_2311).
13) Cobyrinate => Cob(II)yrinate a,c diamide. Cobyrinate + 2 L-Glutamine + 2 ATP + 2 H2O <=> Cob(II)yrinate a,c diamide + 2 L-Glutamate + 2 ADP + 2 Orthophosphate (R05815, EC 6.3.5.11). Catalysed by cobyrinic acid a,c-diamide synthase: Cbs_2310.

[Cobalamin biosynthesis, cobyrinate a,c-diamide => cobalamin (module M00122, complete in this genome)]
1) Cob(II)yrinate a,c diamide => Adenosyl cobyrinate a,c diamide. 2 ATP + 2 Cob(II)yrinate a,c diamide + [Reduced NADPH---hemoprotein reductase] <=> 2 Triphosphate + 2 Adenosyl cobyrinate a,c diamide + [Oxidized NADPH---hemoprotein reductase] (R12184, EC 2.5.1.17). Catalysed by cob(I)alamin adenosyltransferase: Cbs_1263.
2) Adenosyl cobyrinate a,c diamide => Adenosyl cobyrinate hexaamide. Adenosyl cobyrinate a,c diamide + 4 L-Glutamine + 4 ATP + 4 H2O <=> Adenosyl cobyrinate hexaamide + 4 L-Glutamate + 4 Orthophosphate + 4 ADP (R05225, EC 6.3.5.10). Catalysed by adenosylcobyric acid synthase: Cbs_1272.
3) Adenosyl cobyrinate hexaamide => Adenosyl cobinamide. ATP + Adenosyl cobyrinate hexaamide + (R)-1-Aminopropan-2-ol <=> ADP + Orthophosphate + Adenosyl cobinamide (R07302, EC 6.3.1.10). Catalysed by adenosylcobinamide-phosphate synthase: cobD (Cbs_1268).
4) Adenosyl cobinamide => Adenosyl cobinamide phosphate. Adenosyl cobinamide + ATP <=> Adenosyl cobinamide phosphate + ADP (R05221, EC 2.7.1.156). Catalysed by adenosylcobinamide kinase / adenosylcobinamide-phosphate guanylyltransferase: Cbs_1264, Cbs_1266. Alternatively: Adenosyl cobinamide + GTP <=> Adenosyl cobinamide phosphate + GDP (R06558, EC 2.7.1.156). Catalysed by adenosylcobinamide kinase / adenosylcobinamide-phosphate guanylyltransferase: Cbs_1264, Cbs_1266.
- Alternative to steps 3-4: Adenosyl cobyrinate hexaamide => Adenosyl cobinamide phosphate. Adenosyl cobyrinate hexaamide + D-1-Aminopropan-2-ol O-phosphate + ATP <=> Adenosyl cobinamide phosphate + ADP + Orthophosphate (R06529, EC 6.3.1.10). Catalysed by adenosylcobinamide-phosphate synthase: cobD.
5) Adenosyl cobinamide phosphate => Adenosine-GDP-cobinamide. Adenosyl cobinamide phosphate + GTP <=> Adenosine-GDP-cobinamide + Diphosphate (R05222, EC 2.7.7.62). Catalysed by adenosylcobinamide kinase / adenosylcobinamide-phosphate guanylyltransferase: Cbs_1264, Cbs_1266.
6) New starting compound: Dimethylbenzimidazole => N1-(5-Phospho-alpha-D-ribosyl)-5,6-dimethylbenzimidazole. Nicotinate D-ribonucleotide + Dimethylbenzimidazole <=> Nicotinate + N1-(5-Phospho-alpha-D-ribosyl)-5,6-dimethylbenzimidazole + H+ (R04148, EC 2.4.2.21). Catalysed by nicotinate-nucleotide--dimethylbenzimidazole phosphoribosyltransferase: cobT (Cbs_1262).
7) N1-(5-Phospho-alpha-D-ribosyl)-5,6-dimethylbenzimidazole => alpha-Ribazole. N1-(5-Phospho-alpha-D-ribosyl)-5,6-dimethylbenzimidazole + H2O <=> alpha-Ribazole + Orthophosphate (R04594, EC 3.1.3.73). Catalysed by alpha-ribazole phosphatase: Cbs_1267.
8) Adenosine-GDP-cobinamide + alpha-Ribazole => Cobamide coenzyme. Cobamide coenzyme + GMP <=> Adenosine-GDP-cobinamide + alpha-Ribazole (R05223, EC 2.7.8.26). Catalysed by adenosylcobinamide-GDP ribazoletransferase: Cbs_1265.

[De novo pyrimidine biosynthesis, glutamine (+ PRPP) => UMP (module M00051, complete in this genome)]
1) L-Glutamine => Carbamoyl phosphate. 2 ATP + L-Glutamine + HCO3- + H2O <=> 2 ADP + Orthophosphate + L-Glutamate + Carbamoyl phosphate (R00575, EC 6.3.5.5). Catalysed by carbamoyl-phosphate synthase large subunit: carB (Cbs_0029); carbamoyl-phosphate synthase small subunit: Cbs_0028.
2) Carbamoyl phosphate => N-Carbamoyl-L-aspartate. Carbamoyl phosphate + L-Aspartate <=> Orthophosphate + N-Carbamoyl-L-aspartate (R01397, EC 2.1.3.2). Catalysed by aspartate carbamoyltransferase catalytic subunit: pyrB (Cbs_1000); aspartate carbamoyltransferase regulatory subunit: Cbs_1001.
3) N-Carbamoyl-L-aspartate => (S)-Dihydroorotate. (S)-Dihydroorotate + H2O <=> N-Carbamoyl-L-aspartate (R01993, EC 3.5.2.3). Catalysed by dihydroorotase: Cbs_1002.
4) (S)-Dihydroorotate => Orotate. (S)-Dihydroorotate + NAD+ <=> Orotate + H+ + NADH (R01869, EC 1.3.1.14). Catalysed by dihydroorotate dehydrogenase electron transfer subunit: Cbs_1004; dihydroorotate dehydrogenase (NAD+) catalytic subunit: Cbs_1005.
5) Orotate + 5-Phospho-alpha-D-ribose 1-diphosphate => Orotidine 5'-phosphate. Orotidine 5'-phosphate + Diphosphate <=> Orotate + 5-Phospho-alpha-D-ribose 1-diphosphate (R01870, EC 2.4.2.10). Catalysed by orotate phosphoribosyltransferase: pyrE (Cbs_1006).
6) Orotidine 5'-phosphate => UMP. Orotidine 5'-phosphate <=> UMP + CO2 (R00965, EC 4.1.1.23). Catalysed by orotidine-5'-phosphate decarboxylase: pyrF (Cbs_1003).

[Pyrimidine ribonucleotide biosynthesis, UMP => UDP/UTP,CDP/CTP (module M00052, complete in this genome)]
1) UMP <=> UDP. ATP + UMP <=> ADP + UDP (R00158, EC 2.7.4.22). Catalysed by uridylate kinase: pyrH (Cbs_1190).
2) UDP <=> UTP. ATP + UDP <=> ADP + UTP (R00156, EC 2.7.4.6). Catalysed by nucleoside-diphosphate kinase: Cbs_4232.
3) UTP => CTP. ATP + UTP + Ammonia <=> ADP + Orthophosphate + CTP (R00571, EC 6.3.4.2). Catalysed by CTP synthase: pyrG (Cbs_0398). Alternatively: ATP + UTP + L-Glutamine + H2O <=> ADP + Orthophosphate + CTP + L-Glutamate (R00573, EC 6.3.4.2). Catalysed by CTP synthase: pyrG.
4) CTP <=> CDP. ATP + CDP <=> ADP + CTP (R00570, EC 2.7.4.6). Catalysed by nucleoside-diphosphate kinase: Cbs_4232.

[NAD biosynthesis, aspartate => quinolinate => NAD (module M00115, complete in this genome)]
1) L-Aspartate => Iminoaspartate. L-Aspartate + Oxygen <=> Iminoaspartate + Hydrogen peroxide (R00481, EC 1.4.3.16). Catalysed by L-aspartate oxidase: Cbs_0793.
2) Iminoaspartate => Quinolinate. Quinolinate + 2 H2O + Orthophosphate <=> Iminoaspartate + Glycerone phosphate (R04292, EC 2.5.1.72). Catalysed by quinolinate synthase: Cbs_0792.
3) Quinolinate => Nicotinate D-ribonucleotide. Nicotinate D-ribonucleotide + Diphosphate + CO2 <=> Quinolinate + 5-Phospho-alpha-D-ribose 1-diphosphate (R03348, EC 2.4.2.19). Catalysed by nicotinate-nucleotide pyrophosphorylase (carboxylating): Cbs_0794.
4) Nicotinate D-ribonucleotide => Deamino-NAD+. ATP + Nicotinate D-ribonucleotide <=> Diphosphate + Deamino-NAD+ (R03005, EC 2.7.7.18). Catalysed by nicotinate-nucleotide adenylyltransferase: nadD (Cbs_0513).
5) Deamino-NAD+ => NAD+. ATP + Deamino-NAD+ + L-Glutamine + H2O <=> AMP + Diphosphate + NAD+ + L-Glutamate (R00257, EC 6.3.5.1). Catalysed by NAD+ synthase (glutamine-hydrolysing): Cbs_1044.

[Pantothenate biosynthesis, valine/L-aspartate => pantothenate (module M00119, complete in this genome)]
1) L-Valine <=> 3-Methyl-2-oxobutanoic acid. L-Valine + 2-Oxoglutarate <=> 3-Methyl-2-oxobutanoic acid + L-Glutamate (R01214, EC 2.6.1.42). Catalysed by branched-chain amino acid aminotransferase: Cbs_1043, Cbs_4313.
2) 3-Methyl-2-oxobutanoic acid => 2-Dehydropantoate. 5,10-Methylenetetrahydrofolate + 3-Methyl-2-oxobutanoic acid + H2O <=> Tetrahydrofolate + 2-Dehydropantoate (R01226, EC 2.1.2.11). Catalysed by 3-methyl-2-oxobutanoate hydroxymethyltransferase: panB (Cbs_2610).
3) 2-Dehydropantoate => (R)-Pantoate. (R)-Pantoate + NADP+ <=> 2-Dehydropantoate + NADPH + H+ (R02472, EC 1.1.1.169). Catalysed by 2-dehydropantoate 2-reductase: Cbs_1233, Cbs_1960, Cbs_3592.
4) New starting compound: L-Aspartate => beta-Alanine. L-Aspartate <=> beta-Alanine + CO2 (R00489, EC 4.1.1.11). Catalysed by aspartate 1-decarboxylase: Cbs_2608.
5) (R)-Pantoate + beta-Alanine => Pantothenate. ATP + (R)-Pantoate + beta-Alanine <=> AMP + Diphosphate + Pantothenate (R02473, EC 6.3.2.1). Catalysed by pantoate--beta-alanine ligase: panC (Cbs_2609).

[Coenzyme A biosynthesis, pantothenate => CoA (module M00120, complete in this genome)]
1) Pantothenate => D-4'-Phosphopantothenate. ATP + Pantothenate <=> ADP + D-4'-Phosphopantothenate (R03018, EC 2.7.1.33). Catalysed by type III pantothenate kinase: Cbs_0102.
2) D-4'-Phosphopantothenate => (R)-4'-Phosphopantothenoyl-L-cysteine. CTP + D-4'-Phosphopantothenate + L-Cysteine <=> CMP + Diphosphate + (R)-4'-Phosphopantothenoyl-L-cysteine (R04231, EC 6.3.2.5). Catalysed by phosphopantothenoylcysteine decarboxylase / phosphopantothenate---cysteine ligase: Cbs_1143.
3) (R)-4'-Phosphopantothenoyl-L-cysteine => Pantetheine 4'-phosphate. (R)-4'-Phosphopantothenoyl-L-cysteine <=> Pantetheine 4'-phosphate + CO2 (R03269, EC 4.1.1.36). Catalysed by phosphopantothenoylcysteine decarboxylase / phosphopantothenate---cysteine ligase: Cbs_1143.
4) Pantetheine 4'-phosphate => Dephospho-CoA. ATP + Pantetheine 4'-phosphate <=> Diphosphate + Dephospho-CoA (R03035, EC 2.7.7.3). Catalysed by pantetheine-phosphate adenylyltransferase: Cbs_1160.
5) Dephospho-CoA => CoA. ATP + Dephospho-CoA <=> ADP + CoA (R00130, EC 2.7.1.24). Catalysed by dephospho-CoA kinase: coaE (Cbs_0802).

[Adenine ribonucleotide biosynthesis, IMP => ADP,ATP (module M00049, complete in this genome)]
1) IMP => N6-(1,2-Dicarboxyethyl)-AMP. GTP + IMP + L-Aspartate <=> GDP + Orthophosphate + N6-(1,2-Dicarboxyethyl)-AMP (R01135, EC 6.3.4.4). Catalysed by adenylosuccinate synthase: Cbs_2082, Cbs_5074.
2) N6-(1,2-Dicarboxyethyl)-AMP => AMP. N6-(1,2-Dicarboxyethyl)-AMP <=> Fumarate + AMP (R01083, EC 4.3.2.2). Catalysed by adenylosuccinate lyase: Cbs_1221.
3) AMP => ADP. ATP + AMP <=> 2 ADP (R00127, EC 2.7.4.3). Catalysed by adenylate kinase: adk (Cbs_0172).
4) ADP => ATP. ATP + NDP <=> ADP + Nucleoside triphosphate (R00331, EC 2.7.4.6). Catalysed by nucleoside-diphosphate kinase: Cbs_4232.

[C1-unit interconversion, prokaryotes (module M00140, complete in this genome)]
1) Tetrahydrofolate => 5,10-Methylenetetrahydrofolate. 5,10-Methylenetetrahydrofolate + Glycine + H2O <=> Tetrahydrofolate + L-Serine (R00945, EC 2.1.2.1). Catalysed by glycine hydroxymethyltransferase: glyA (Cbs_1868).
2) 5,10-Methylenetetrahydrofolate <=> 5,10-Methenyltetrahydrofolate. 5,10-Methylenetetrahydrofolate + NADP+ <=> 5,10-Methenyltetrahydrofolate + NADPH (R01220, EC 1.5.1.5). Catalysed by methylenetetrahydrofolate dehydrogenase (NADP+) / methenyltetrahydrofolate cyclohydrolase: Cbs_1702.
3) 5,10-Methenyltetrahydrofolate <=> 10-Formyltetrahydrofolate. 5,10-Methenyltetrahydrofolate + H2O <=> 10-Formyltetrahydrofolate + H+ (R01655, EC 3.5.4.9). Catalysed by methylenetetrahydrofolate dehydrogenase (NADP+) / methenyltetrahydrofolate cyclohydrolase: Cbs_1702; methenyltetrahydrofolate cyclohydrolase: Cbs_0990.
4) 10-Formyltetrahydrofolate => Tetrahydrofolate. Tetrahydrofolate + Formate + ATP <=> ADP + Orthophosphate + 10-Formyltetrahydrofolate (R00943, EC 6.3.4.3). Catalysed by formate--tetrahydrofolate ligase: Cbs_0101.

[Heme biosynthesis, archaea, siroheme => heme (module M00847, complete in this genome)]
1) Siroheme => 12,18-Didecarboxysiroheme. Siroheme <=> 12,18-Didecarboxysiroheme + 2 CO2 (R12000, EC 4.1.1.111). Catalysed by siroheme decarboxylase: Cbs_2009, Cbs_2010.
2) 12,18-Didecarboxysiroheme <=> Fe-coproporphyrin III (R12001). Catalysed by Fe-coproporphyrin III synthase: Cbs_2007.
3) Fe-coproporphyrin III => Heme. Fe-coproporphyrin III + 2 S-Adenosyl-L-methionine <=> Heme + 2 CO2 + 2 5'-Deoxyadenosine + 2 L-Methionine (R12002, EC 1.3.98.6). Catalysed by AdoMet-dependent heme synthase: Cbs_2008.

[Riboflavin biosynthesis, plants and bacteria, GTP => riboflavin/FMN/FAD (module M00125, partly present)]
1) GTP => 2,5-Diamino-6-(5-phospho-D-ribosylamino)pyrimidin-4(3H)-one. GTP + 4 H2O <=> Formate + 2,5-Diamino-6-(5-phospho-D-ribosylamino)pyrimidin-4(3H)-one + 2 Orthophosphate (R00425, EC 3.5.4.25). Catalysed by 3,4-dihydroxy 2-butanone 4-phosphate synthase / GTP cyclohydrolase II: Cbs_1226.
2) 2,5-Diamino-6-(5-phospho-D-ribosylamino)pyrimidin-4(3H)-one => 5-Amino-6-(5'-phosphoribosylamino)uracil. 2,5-Diamino-6-(5-phospho-D-ribosylamino)pyrimidin-4(3H)-one + H2O <=> 5-Amino-6-(5'-phosphoribosylamino)uracil + Ammonia (R03459, EC 3.5.4.26). Catalysed by diaminohydroxyphosphoribosylaminopyrimidine deaminase / 5-amino-6-(5-phosphoribosylamino)uracil reductase: Cbs_1224.
3) 5-Amino-6-(5'-phosphoribosylamino)uracil => 5-Amino-6-(5'-phospho-D-ribitylamino)uracil. 5-Amino-6-(5'-phospho-D-ribitylamino)uracil + NADP+ <=> 5-Amino-6-(5'-phosphoribosylamino)uracil + NADPH + H+ (R03458, EC 1.1.1.193). Catalysed by diaminohydroxyphosphoribosylaminopyrimidine deaminase / 5-amino-6-(5-phosphoribosylamino)uracil reductase: Cbs_1224.
4) 5-Amino-6-(5'-phospho-D-ribitylamino)uracil => 5-Amino-6-(1-D-ribitylamino)uracil. Reaction R07280. No gene is listed for this step.
5) New starting compound: D-Ribulose 5-phosphate => L-3,4-Dihydroxybutan-2-one 4-phosphate. D-Ribulose 5-phosphate <=> L-3,4-Dihydroxybutan-2-one 4-phosphate + Formate (R07281, EC 4.1.99.12). Catalysed by 3,4-dihydroxy 2-butanone 4-phosphate synthase / GTP cyclohydrolase II: Cbs_1226.
6) 5-Amino-6-(1-D-ribitylamino)uracil + L-3,4-Dihydroxybutan-2-one 4-phosphate => 6,7-Dimethyl-8-(D-ribityl)lumazine. 5-Amino-6-(1-D-ribitylamino)uracil + L-3,4-Dihydroxybutan-2-one 4-phosphate <=> 6,7-Dimethyl-8-(D-ribityl)lumazine + 2 H2O + Orthophosphate (R04457, EC 2.5.1.78). Catalysed by 6,7-dimethyl-8-ribityllumazine synthase: ribH (Cbs_1227).
7) 6,7-Dimethyl-8-(D-ribityl)lumazine => Riboflavin. 2 6,7-Dimethyl-8-(D-ribityl)lumazine <=> Riboflavin + 5-Amino-6-(1-D-ribitylamino)uracil (R00066, EC 2.5.1.9). Catalysed by riboflavin synthase: Cbs_1225.
8) Riboflavin => FMN. ATP + Riboflavin <=> ADP + FMN (R00549, EC 2.7.1.26). Catalysed by riboflavin kinase / FMN adenylyltransferase: ribC (Cbs_1206).
9) FMN => FAD. ATP + FMN <=> Diphosphate + FAD (R00161, EC 2.7.7.2). Catalysed by riboflavin kinase / FMN adenylyltransferase: ribC.

[Thiamine biosynthesis, prokaryotes, AIR (+ DXP/tyrosine) => TMP/TPP (module M00127, partly present)]
1) Sulfur-carrier protein => Adenylyl-[sulfur-carrier protein]. Sulfur-carrier protein + ATP <=> Adenylyl-[sulfur-carrier protein] + Diphosphate (R07459, EC 2.7.7.73). Catalysed by sulfur carrier protein ThiS adenylyltransferase: Cbs_0647.
2) Adenylyl-[sulfur-carrier protein] => Thiocarboxy-[sulfur-carrier protein]. [Enzyme]-S-sulfanylcysteine + Adenylyl-[sulfur-carrier protein] + Reduced acceptor <=> AMP + Thiocarboxy-[sulfur-carrier protein] + [Enzyme]-cysteine + Acceptor (R07461, EC 2.8.1.4). Catalysed by tRNA uracil 4-sulfurtransferase: Cbs_1313.
3) New starting compound: L-Tyrosine => Iminoglycine. L-Tyrosine + S-Adenosyl-L-methionine + Reduced acceptor <=> Iminoglycine + 4-Cresol + 5'-Deoxyadenosine + L-Methionine + Acceptor (R10246, EC 4.1.99.19). Catalysed by 2-iminoacetate synthase: thiH1 (Cbs_1520), thiH2 (Cbs_4439).
4) 1-Deoxy-D-xylulose 5-phosphate + Iminoglycine + Thiocarboxy-[sulfur-carrier protein] => 2-[(2R,5Z)-2-Carboxy-4-methylthiazol-5(2H)-ylidene]ethyl phosphate. 1-Deoxy-D-xylulose 5-phosphate + Iminoglycine + Thiocarboxy-[sulfur-carrier protein] <=> 2-[(2R,5Z)-2-Carboxy-4-methylthiazol-5(2H)-ylidene]ethyl phosphate + Sulfur-carrier protein + 2 H2O (R10247, EC 2.8.1.10). Catalysed by thiazole synthase: thiG (Cbs_1519).
5) 2-[(2R,5Z)-2-Carboxy-4-methylthiazol-5(2H)-ylidene]ethyl phosphate <=> 2-(2-Carboxy-4-methylthiazol-5-yl)ethyl phosphate (R09977, EC 5.3.99.10). Catalysed by thiazole tautomerase (transcriptional regulator TenI): Cbs_0648.
6) New starting compound: Aminoimidazole ribotide => 4-Amino-2-methyl-5-(phosphooxymethyl)pyrimidine. Aminoimidazole ribotide + S-Adenosyl-L-methionine <=> 4-Amino-2-methyl-5-(phosphooxymethyl)pyrimidine + 5'-Deoxyadenosine + L-Methionine + Formate + CO (R03472, EC 4.1.99.17). Catalysed by phosphomethylpyrimidine synthase: Cbs_4489.
7) 4-Amino-2-methyl-5-(phosphooxymethyl)pyrimidine => 4-Amino-5-hydroxymethyl-2-methylpyrimidine diphosphate. ATP + 4-Amino-2-methyl-5-(phosphooxymethyl)pyrimidine <=> ADP + 4-Amino-5-hydroxymethyl-2-methylpyrimidine diphosphate (R04509, EC 2.7.4.7). Catalysed by hydroxymethylpyrimidine/phosphomethylpyrimidine kinase: Cbs_4490.
8) 4-Amino-5-hydroxymethyl-2-methylpyrimidine diphosphate + 2-(2-Carboxy-4-methylthiazol-5-yl)ethyl phosphate => Thiamin monophosphate. 4-Amino-5-hydroxymethyl-2-methylpyrimidine diphosphate + 2-(2-Carboxy-4-methylthiazol-5-yl)ethyl phosphate <=> Thiamin monophosphate + Diphosphate + CO2 (R10712, EC 2.5.1.3). Catalysed by thiamine-phosphate pyrophosphorylase: Cbs_4487.
9) Thiamin monophosphate => Thiamin diphosphate. Reaction R00617. No gene is listed for this step.

[Heme biosynthesis, plants and bacteria, glutamate => heme (module M00121, partly present)]
1) L-Glutamate => L-Glutamyl-tRNA(Glu). tRNA(Glu) + L-Glutamate + ATP <=> L-Glutamyl-tRNA(Glu) + Diphosphate + AMP (R05578, EC 6.1.1.17). Catalysed by glutamyl-tRNA synthetase: Cbs_1427.
2) L-Glutamyl-tRNA(Glu) => (S)-4-Amino-5-oxopentanoate. L-Glutamyl-tRNA(Glu) + NADPH + H+ <=> (S)-4-Amino-5-oxopentanoate + tRNA(Glu) + NADP+ (R04109, EC 1.2.1.70). Catalysed by glutamyl-tRNA reductase: hemA (Cbs_1283).
3) (S)-4-Amino-5-oxopentanoate => 5-Aminolevulinate. 5-Aminolevulinate <=> (S)-4-Amino-5-oxopentanoate (R02272, EC 5.4.3.8). Catalysed by glutamate-1-semialdehyde 2,1-aminomutase: Cbs_1288.
4) 5-Aminolevulinate => Porphobilinogen. 2 5-Aminolevulinate <=> Porphobilinogen + 2 H2O (R00036, EC 4.2.1.24). Catalysed by porphobilinogen synthase: Cbs_1287.
5) Porphobilinogen => Hydroxymethylbilane. 4 Porphobilinogen + H2O <=> Hydroxymethylbilane + 4 Ammonia (R00084, EC 2.5.1.61). Catalysed by hydroxymethylbilane synthase: hemC (Cbs_1285).
6) Hydroxymethylbilane => Uroporphyrinogen III. Hydroxymethylbilane <=> Uroporphyrinogen III + H2O (R03165, EC 4.2.1.75). Catalysed by uroporphyrinogen III methyltransferase / synthase: Cbs_1286.
7) Uroporphyrinogen III => Coproporphyrinogen III. Uroporphyrinogen III <=> Coproporphyrinogen III + 4 CO2 (R03197, EC 4.1.1.37). Catalysed by uroporphyrinogen decarboxylase: Cbs_0709.
8) Coproporphyrinogen III => Protoporphyrinogen IX. Reaction R03220 or R06895. No gene is listed for this step.
9) Protoporphyrinogen IX => Protoporphyrin. Reaction R03222 or R09489 or R12605. No gene is listed for this step.
10) Protoporphyrin => Heme. Reaction R00310. No gene is listed for this step.

[Cobalamin biosynthesis, aerobic, uroporphyrinogen III => precorrin 2 => cobyrinate a,c-diamide (module M00925, partly present)]
1) Uroporphyrinogen III => Precorrin 2. Reaction R03194 (Cbs_1286), as in step 1 of module M00924.
2) Precorrin 2 => Precorrin 3A. S-Adenosyl-L-methionine + Precorrin 2 <=> S-Adenosyl-L-homocysteine + Precorrin 3A + H+ (R03948, EC 2.1.1.130). Catalysed by precorrin-2/cobalt-factor-2 C20-methyltransferase: Cbs_2315.
3) Precorrin 3A => Precorrin 3B. Reaction R05217. No gene is listed for this step.
4) Precorrin 3B => Precorrin 4. S-Adenosyl-L-methionine + Precorrin 3B <=> S-Adenosyl-L-homocysteine + Precorrin 4 (R05180, EC 2.1.1.131). Catalysed by precorrin-3B C17-methyltransferase / cobalt-factor III methyltransferase: Cbs_1257.
5) Precorrin 4 => Precorrin 5. S-Adenosyl-L-methionine + Precorrin 4 <=> S-Adenosyl-L-homocysteine + Precorrin 5 (R05181, EC 2.1.1.133). Catalysed by precorrin-4/cobalt-precorrin-4 C11-methyltransferase: Cbs_2316.
6) Precorrin 5 => Precorrin 6X. Reaction R05219. No gene is listed for this step.
7) Precorrin 6X => Precorrin 6Y. Precorrin 6Y + NADP+ <=> Precorrin 6X + NADPH + H+ (R05150, EC 1.3.1.54). Catalysed by precorrin-6A/cobalt-precorrin-6A reductase: cbiJ.
8) Precorrin 6Y => Precorrin 8X. Reaction R05149. No gene is listed for this step.
9) Precorrin 8X <=> Hydrogenobyrinate (R05177, EC 5.4.99.61). Catalysed by precorrin-8X/cobalt-precorrin-8 methylmutase: cbiC.
10) Hydrogenobyrinate => Hydrogenobyrinate a,c diamide. Hydrogenobyrinate + 2 L-Glutamine + 2 ATP + 2 H2O <=> Hydrogenobyrinate a,c diamide + 2 Orthophosphate + 2 L-Glutamate + 2 ADP (R05224, EC 6.3.5.9). Catalysed by cobyrinic acid a,c-diamide synthase: Cbs_2310.
11) Hydrogenobyrinate a,c diamide => Cob(II)yrinate a,c diamide. Reaction R05227. No gene is listed for this step.

[Pimeloyl-ACP biosynthesis, BioC-BioH pathway, malonyl-ACP => pimeloyl-ACP (module M00572, partly present)]
1) Malonyl-[acyl-carrier protein] => Malonyl-[acp] methyl ester. Reaction R09543. No gene is listed for this step.
2) Malonyl-[acp] methyl ester => 3-Ketoglutaryl-[acp] methyl ester. Malonyl-[acp] methyl ester + Malonyl-[acyl-carrier protein] <=> 3-Ketoglutaryl-[acp] methyl ester + CO2 + Acyl-carrier protein (R10115, EC 2.3.1.179). Catalysed by 3-oxoacyl-[acyl-carrier-protein] synthase II: Cbs_1072, Cbs_3989.
3) 3-Ketoglutaryl-[acp] methyl ester => 3-Hydroxyglutaryl-[acp] methyl ester. 3-Ketoglutaryl-[acp] methyl ester + NADPH + H+ <=> 3-Hydroxyglutaryl-[acp] methyl ester + NADP+ (R10116, EC 1.1.1.100). Catalysed by 3-oxoacyl-[acyl-carrier protein] reductase: fabG1 (Cbs_1071), fabG2 (Cbs_2398), Cbs_3904.
4) 3-Hydroxyglutaryl-[acp] methyl ester => Enoylglutaryl-[acp] methyl ester. 3-Hydroxyglutaryl-[acp] methyl ester <=> Enoylglutaryl-[acp] methyl ester + H2O (R10117, EC 4.2.1.59). Catalysed by 3-hydroxyacyl-[acyl-carrier-protein] dehydratase: fabZ (Cbs_1074).
5) Enoylglutaryl-[acp] methyl ester => Glutaryl-[acp] methyl ester. Reaction R10118. No gene is listed for this step.
6) Glutaryl-[acp] methyl ester => 3-Ketopimeloyl-[acp] methyl ester. Glutaryl-[acp] methyl ester + Malonyl-[acyl-carrier protein] <=> 3-Ketopimeloyl-[acp] methyl ester + CO2 + Acyl-carrier protein (R10119, EC 2.3.1.179). Catalysed by 3-oxoacyl-[acyl-carrier-protein] synthase II: Cbs_1072, Cbs_3989.
7) 3-Ketopimeloyl-[acp] methyl ester => 3-Hydroxypimeloyl-[acp] methyl ester. 3-Ketopimeloyl-[acp] methyl ester + NADPH + H+ <=> 3-Hydroxypimeloyl-[acp] methyl ester + NADP+ (R10120, EC 1.1.1.100). Catalysed by 3-oxoacyl-[acyl-carrier protein] reductase: fabG1, fabG2, Cbs_3904.
8) 3-Hydroxypimeloyl-[acp] methyl ester => Enoylpimeloyl-[acp] methyl ester. 3-Hydroxypimeloyl-[acp] methyl ester <=> Enoylpimeloyl-[acp] methyl ester + H2O (R10121, EC 4.2.1.59). Catalysed by 3-hydroxyacyl-[acyl-carrier-protein] dehydratase: fabZ.
9) Enoylpimeloyl-[acp] methyl ester => Pimeloyl-[acyl-carrier protein] methyl ester. Reaction R10122. No gene is listed for this step.
10) Pimeloyl-[acyl-carrier protein] methyl ester => Pimeloyl-[acyl-carrier protein]. Reaction R09725. No gene is listed for this step.

[Glutathione biosynthesis, glutamate => glutathione (module M00118, partly present)]
1) L-Glutamate => gamma-L-Glutamyl-L-cysteine. ATP + L-Glutamate + L-Cysteine <=> ADP + Orthophosphate + gamma-L-Glutamyl-L-cysteine (R00894, EC 6.3.2.2). Catalysed by glutamate---cysteine ligase: Cbs_1862.
2) gamma-L-Glutamyl-L-cysteine => Glutathione. ATP + gamma-L-Glutamyl-L-cysteine + Glycine <=> ADP + Orthophosphate + Glutathione (R00497, EC 6.3.2.3). Catalysed by glutamate---cysteine ligase / glutathione synthase: Cbs_1862.

[Further reactions]
- 1,4-Dihydroxy-2-naphthoate + all-trans-Polyprenyl diphosphate => Demethylmenaquinol. all-trans-Polyprenyl diphosphate + 1,4-Dihydroxy-2-naphthoate <=> Demethylmenaquinol + Diphosphate + CO2 (R10757, EC 2.5.1.74). Catalysed by 1,4-dihydroxy-2-naphthoate polyprenyltransferase: Cbs_2965, Cbs_2999.
- Demethylmenaquinol => Menaquinol. Demethylmenaquinol + S-Adenosyl-L-methionine <=> Menaquinol + S-Adenosyl-L-homocysteine (R09736, EC 2.1.1.163). Catalysed by demethylmenaquinone methyltransferase / 2-methoxy-6-polyprenyl-1,4-benzoquinol methylase: Cbs_2963.
- 2-Methoxy-6-all-trans-polyprenyl-1,4-benzoquinol => 5-Methoxy-2-methyl-3-(all-trans-polyprenyl)benzene-1,4-diol. S-Adenosyl-L-methionine + 2-Methoxy-6-all-trans-polyprenyl-1,4-benzoquinol <=> S-Adenosyl-L-homocysteine + 5-Methoxy-2-methyl-3-(all-trans-polyprenyl)benzene-1,4-diol (R09737, EC 2.1.1.201). Catalysed by demethylmenaquinone methyltransferase / 2-methoxy-6-polyprenyl-1,4-benzoquinol methylase: Cbs_2963.
- D-Fructose 6-phosphate => D-Mannose 6-phosphate. D-Mannose 6-phosphate <=> D-Fructose 6-phosphate (R00772, EC 5.3.1.8). Catalysed by mannose-6-phosphate isomerase: Cbs_0996.
- 7,8-Dihydroneopterin => 6-(Hydroxymethyl)-7,8-dihydropterin. 7,8-Dihydroneopterin <=> Glycolaldehyde + 6-(Hydroxymethyl)-7,8-dihydropterin (R03504, EC 4.1.2.25). Catalysed by dihydroneopterin aldolase / 2-amino-4-hydroxy-6-hydroxymethyldihydropteridine diphosphokinase: Cbs_0207.
- 6-(Hydroxymethyl)-7,8-dihydropterin => Dihydropteroate. 6-(Hydroxymethyl)-7,8-dihydropterin + 4-Aminobenzoate <=> Dihydropteroate + H2O (R03066, EC 2.5.1.15). Catalysed by dihydropteroate synthase: Cbs_0206.
- 6-Hydroxymethyl-7,8-dihydropterin diphosphate => Dihydropteroate. 6-Hydroxymethyl-7,8-dihydropterin diphosphate + 4-Aminobenzoate <=> Diphosphate + Dihydropteroate (R03067, EC 2.5.1.15). Catalysed by dihydropteroate synthase: Cbs_0206.
- Dihydropteroate => Dihydrofolate. ATP + Dihydropteroate + L-Glutamate <=> ADP + Orthophosphate + Dihydrofolate (R02237, EC 6.3.2.12, 6.3.2.17). Catalysed by dihydrofolate synthase / folylpolyglutamate synthase: Cbs_1784.
- Dihydrofolate <=> Tetrahydrofolate. Tetrahydrofolate + NAD+ <=> Dihydrofolate + NADH + H+ (R00936, EC 1.5.1.3). Catalysed by dihydrofolate reductase: Cbs_4953.
- Dihydrofolate <=> Tetrahydrofolate. Tetrahydrofolate + NADP+ <=> Dihydrofolate + NADPH + H+ (R00939, EC 1.5.1.3). Catalysed by dihydrofolate reductase: Cbs_4953.
- D-Glucose 1-phosphate => UDP-glucose. UTP + D-Glucose 1-phosphate <=> Diphosphate + UDP-glucose (R00289, EC 2.7.7.9). Catalysed by UTP--glucose-1-phosphate uridylyltransferase: Cbs_1727, Cbs_4618.
- UDP-glucose => UDP-glucuronate. UDP-glucose + H2O + 2 NAD+ <=> UDP-glucuronate + 2 NADH + 2 H+ (R00286, EC 1.1.1.22). Catalysed by UDPglucose 6-dehydrogenase: Cbs_4738.
- 2-Oxo-3-hydroxy-4-phosphobutanoate <=> O-Phospho-4-hydroxy-L-threonine. O-Phospho-4-hydroxy-L-threonine + 2-Oxoglutarate <=> 2-Oxo-3-hydroxy-4-phosphobutanoate + L-Glutamate (R05085, EC 2.6.1.52). Catalysed by phosphoserine aminotransferase: Cbs_0075.
- Thiamine => Thiamin diphosphate. ATP + Thiamine <=> AMP + Thiamin diphosphate (R00619, EC 2.7.6.2). Catalysed by thiamine pyrophosphokinase: Cbs_1154.
- Dethiobiotin => Biotin. Dethiobiotin + Sulfur donor + 2 S-Adenosyl-L-methionine + 2 e- + 2 H+ <=> Biotin + 2 L-Methionine + 2 5'-Deoxyadenosine (R01078, EC 2.8.1.6). Catalysed by biotin synthase: Cbs_0301, Cbs_1914.
- (2R)-O-Phospho-3-sulfolactate => (2R)-3-Sulfolactate. (2R)-O-Phospho-3-sulfolactate + H2O <=> (2R)-3-Sulfolactate + Orthophosphate (R05789, EC 3.1.3.71). Catalysed by 2-phosphosulfolactate phosphatase: Cbs_0040.
- (8S)-3',8-Cyclo-7,8-dihydroguanosine 5'-triphosphate => Precursor Z. (8S)-3',8-Cyclo-7,8-dihydroguanosine 5'-triphosphate + H2O <=> Precursor Z + Diphosphate (R11372, EC 4.6.1.17). Catalysed by cyclic pyranopterin monophosphate synthase: moaC (Cbs_1990), Cbs_3792.
- Molybdopterin => Adenylated molybdopterin. ATP + Molybdopterin <=> Diphosphate + Adenylated molybdopterin (R09726, EC 2.7.7.75). Catalysed by molybdopterin adenylyltransferase: Cbs_3803.
- Adenylated molybdopterin => Molybdoenzyme molybdenum cofactor. Adenylated molybdopterin + Molybdate <=> Molybdoenzyme molybdenum cofactor + AMP + H2O (R09735, EC 2.10.1.1). Catalysed by molybdopterin molybdotransferase: Cbs_3800.
- 3-Aminopropanal => beta-Alanine. 3-Aminopropanal + NAD+ + H2O <=> beta-Alanine + NADH + H+ (R00904, EC 1.2.1.3). Catalysed by aldehyde dehydrogenase (NAD+): Cbs_0727, Cbs_0729, Cbs_1953.
- D-Ribose 5-phosphate + D-Glyceraldehyde 3-phosphate + L-Glutamine => Pyridoxal phosphate. D-Ribose 5-phosphate + D-Glyceraldehyde 3-phosphate + L-Glutamine <=> Pyridoxal phosphate + L-Glutamate + 3 H2O + Orthophosphate (R10089, EC 4.3.3.6). Catalysed by pyridoxal 5'-phosphate synthase pdxS subunit: Cbs_5040; pyridoxal 5'-phosphate synthase pdxT subunit: Cbs_5039.
- Chorismate => 4-Amino-4-deoxychorismate. Chorismate + L-Glutamine <=> 4-Amino-4-deoxychorismate + L-Glutamate (R01716, EC 2.6.1.85). Catalysed by para-aminobenzoate synthetase component II: Cbs_4120; para-aminobenzoate synthetase component I: Cbs_4119.
- 4-Amino-4-deoxychorismate => 4-Aminobenzoate. 4-Amino-4-deoxychorismate <=> 4-Aminobenzoate + Pyruvate (R05553, EC 4.1.3.38). Catalysed by 4-amino-4-deoxychorismate lyase: Cbs_4118.
- GTP => 7,8-Dihydroneopterin 3'-triphosphate. GTP + H2O <=> 7,8-Dihydroneopterin 3'-triphosphate + Formate (R00424, EC 3.5.4.16). Catalysed by GTP cyclohydrolase IA: folE (Cbs_2540).
- 7,8-Dihydroneopterin 3'-triphosphate => 6-Pyruvoyltetrahydropterin. 7,8-Dihydroneopterin 3'-triphosphate <=> 6-Pyruvoyltetrahydropterin + Triphosphate (R04286, EC 4.2.3.12). Catalysed by 6-pyruvoyltetrahydropterin/6-carboxytetrahydropterin synthase: Cbs_2538.
- 4-Methyl-5-(2-phosphooxyethyl)thiazole + 4-Amino-5-hydroxymethyl-2-methylpyrimidine diphosphate => Thiamin monophosphate. 4-Amino-5-hydroxymethyl-2-methylpyrimidine diphosphate + 4-Methyl-5-(2-phosphooxyethyl)thiazole <=> Diphosphate + Thiamin monophosphate (R03223, EC 2.5.1.3). Catalysed by thiamine-phosphate pyrophosphorylase: Cbs_4487.
- NAD+ => NADP+. ATP + NAD+ <=> ADP + NADP+ (R00104, EC 2.7.1.23). Catalysed by NAD+ kinase: Cbs_1708.
- Dihydrofolate <=> Folate. Dihydrofolate + NAD+ <=> Folate + NADH + H+ (R02235, EC 1.5.1.3). Catalysed by dihydrofolate reductase: Cbs_4953.
- Folate => Tetrahydrofolate. Tetrahydrofolate + 2 NAD+ <=> Folate + 2 NADH + 2 H+ (R00937, EC 1.5.1.3). Catalysed by dihydrofolate reductase: Cbs_4953.
- Tetrahydrofolate <=> THF-L-glutamate. ATP + Tetrahydrofolate + L-Glutamate <=> ADP + Orthophosphate + THF-L-glutamate (R00942, EC 6.3.2.17). Catalysed by dihydrofolate synthase / folylpolyglutamate synthase: Cbs_1784.
- Folate => Tetrahydrofolate. Tetrahydrofolate + 2 NADP+ <=> Folate + 2 NADPH + 2 H+ (R00940, EC 1.5.1.3). Catalysed by dihydrofolate reductase: Cbs_4953.
- Dihydrofolate <=> Folate. Dihydrofolate + NADP+ <=> Folate + NADPH + H+ (R02236, EC 1.5.1.3). Catalysed by dihydrofolate reductase: Cbs_4953.
- Thiamine => 5-(2-Hydroxyethyl)-4-methylthiazole + 4-Amino-5-hydroxymethyl-2-methylpyrimidine. Thiamine + H2O <=> 4-Amino-5-hydroxymethyl-2-methylpyrimidine + 5-(2-Hydroxyethyl)-4-methylthiazole + H+ (R02133, EC 3.5.99.2). Catalysed by thiaminase (transcriptional activator TenA): Cbs_2088.
- 4-Amino-5-hydroxymethyl-2-methylpyrimidine => 4-Amino-2-methyl-5-(phosphooxymethyl)pyrimidine. ATP + 4-Amino-5-hydroxymethyl-2-methylpyrimidine <=> ADP + 4-Amino-2-methyl-5-(phosphooxymethyl)pyrimidine (R03471, EC 2.7.1.49). Catalysed by hydroxymethylpyrimidine/phosphomethylpyrimidine kinase: Cbs_4490.
- 5-(2-Hydroxyethyl)-4-methylthiazole => 4-Methyl-5-(2-phosphooxyethyl)thiazole. ATP + 5-(2-Hydroxyethyl)-4-methylthiazole <=> ADP + 4-Methyl-5-(2-phosphooxyethyl)thiazole (R04448, EC 2.7.1.50). Catalysed by hydroxyethylthiazole kinase: Cbs_4488.
- Pyridoxal <=> Pyridoxal phosphate. ATP + Pyridoxal <=> ADP + Pyridoxal phosphate (R00174, EC 2.7.1.35). Catalysed by pyridoxine kinase: Cbs_1841.
- L-Methionine => S-Adenosyl-L-methionine. Orthophosphate + Diphosphate + S-Adenosyl-L-methionine <=> ATP + L-Methionine + H2O (R00177, EC 2.5.1.6). Catalysed by S-adenosylmethionine synthetase: Cbs_0428, Cbs_4050.
- Nicotinamide => Nicotinate. Nicotinamide + H2O <=> Nicotinate + Ammonia (R01268, EC 3.5.1.19). Catalysed by nicotinamidase/pyrazinamidase: Cbs_2077.
- Nicotinate => Nicotinate D-ribonucleotide. Nicotinate D-ribonucleotide + Diphosphate + ADP + Orthophosphate <=> Nicotinate + 5-Phospho-alpha-D-ribose 1-diphosphate + ATP + H2O + H+ (R01724, EC 6.3.4.21). Catalysed by nicotinate phosphoribosyltransferase: Cbs_1338.
- Cob(I)alamin => Cobamide coenzyme. ATP + Cob(I)alamin <=> Triphosphate + Cobamide coenzyme (R01492, EC 2.5.1.17). Catalysed by cob(I)alamin adenosyltransferase: Cbs_1263.
- Pyridoxine <=> Pyridoxine phosphate. ATP + Pyridoxine <=> ADP + Pyridoxine phosphate (R01909, EC 2.7.1.35). Catalysed by pyridoxine kinase: Cbs_1841.
- L-Cysteine => [Enzyme]-S-sulfanylcysteine. [Enzyme]-cysteine + L-Cysteine <=> [Enzyme]-S-sulfanylcysteine + L-Alanine (R07460, EC 2.8.1.7). Catalysed by cysteine desulfurase: Cbs_1098, Cbs_1312.
- 7,8-Dihydrobiopterin => Tetrahydrobiopterin. Tetrahydrobiopterin + NADP+ <=> 7,8-Dihydrobiopterin + NADPH + H+ (R11765, EC 1.5.1.3). Catalysed by dihydrofolate reductase: Cbs_4953.
- THF-polyglutamate <=> THF-polyglutamate. ATP + THF-polyglutamate(n) + L-Glutamate <=> ADP + Orthophosphate + THF-polyglutamate(n+1) (R04241, EC 6.3.2.17). Catalysed by dihydrofolate synthase / folylpolyglutamate synthase: Cbs_1784.

[Modules complete in this genome]
- Adenine ribonucleotide biosynthesis, IMP => ADP,ATP (M00049)
- De novo pyrimidine biosynthesis, glutamine (+ PRPP) => UMP (M00051)
- Pyrimidine ribonucleotide biosynthesis, UMP => UDP/UTP,CDP/CTP (M00052)
- C1-unit interconversion, prokaryotes (M00140)
- NAD biosynthesis, aspartate => quinolinate => NAD (M00115)
- Pantothenate biosynthesis, valine/L-aspartate => pantothenate (M00119)
- Coenzyme A biosynthesis, pantothenate => CoA (M00120)
- Cobalamin biosynthesis, cobyrinate a,c-diamide => cobalamin (M00122)
- Heme biosynthesis, archaea, siroheme => heme (M00847)
- Pyridoxal phosphate biosynthesis, R5P + glyceraldehyde-3P + glutamine => pyridoxal-P (M00916)
- Cobalamin biosynthesis, anaerobic, uroporphyrinogen III => sirohydrochlorin => cobyrinate a,c-diamide (M00924)
